# Biosynthesis of secondary metabolites - Frondihabitans sucicola (part 1 of 2)
KEGG pathway fsb01110
Organism: Frondihabitans sucicola (Prokaryotes > Bacteria > Actinomycetota > Frondihabitans)
Derived from the reference map by orthology, which does not show that the pathway is active here.
Class: Pathway map

Valine/isoleucine biosynthesis, pyruvate => valine / 2-oxobutanoate => isoleucine (module M00019, complete in this genome)
(1) Pyruvate <=> (S)-2-Acetolactate. (S)-2-Acetolactate + CO2 <=> 2 Pyruvate (R00226, EC 2.2.1.6). Catalysed by acetolactate synthase I/II/III large subunit: GCM10025867_34770; acetolactate synthase I/III small subunit: ilvH (GCM10025867_34760).
(2) (S)-2-Acetolactate <=> 3-Hydroxy-3-methyl-2-oxobutanoic acid (R05071, EC 1.1.1.86). Catalysed by ketol-acid reductoisomerase: ilvC (GCM10025867_34750).
(3) 3-Hydroxy-3-methyl-2-oxobutanoic acid <=> (R)-2,3-Dihydroxy-3-methylbutanoate. (R)-2,3-Dihydroxy-3-methylbutanoate + NADP+ <=> 3-Hydroxy-3-methyl-2-oxobutanoic acid + NADPH + H+ (R04440, EC 1.1.1.86). Catalysed by ketol-acid reductoisomerase: ilvC.
* Alternative to steps 2-3: (S)-2-Acetolactate => (R)-2,3-Dihydroxy-3-methylbutanoate. (R)-2,3-Dihydroxy-3-methylbutanoate + NADP+ <=> (S)-2-Acetolactate + NADPH + H+ (R04439, EC 1.1.1.86). Catalysed by ketol-acid reductoisomerase: ilvC.
(4) (R)-2,3-Dihydroxy-3-methylbutanoate <=> 3-Methyl-2-oxobutanoic acid. (R)-2,3-Dihydroxy-3-methylbutanoate <=> 3-Methyl-2-oxobutanoic acid + H2O (R04441, EC 4.2.1.9). Catalysed by dihydroxy-acid dehydratase: ilvD (GCM10025867_34780).
(5) 3-Methyl-2-oxobutanoic acid <=> L-Valine. L-Valine + 2-Oxoglutarate <=> 3-Methyl-2-oxobutanoic acid + L-Glutamate (R01214, EC 2.6.1.42). Catalysed by branched-chain amino acid aminotransferase: ilvE (GCM10025867_34680).
(6) New starting compound: 2-Oxobutanoate <=> (S)-2-Aceto-2-hydroxybutanoate. Pyruvate + 2-Oxobutanoate <=> (S)-2-Aceto-2-hydroxybutanoate + CO2 (R08648, EC 2.2.1.6). Catalysed by acetolactate synthase I/II/III large subunit: GCM10025867_34770; acetolactate synthase I/III small subunit: ilvH.
(7) (S)-2-Aceto-2-hydroxybutanoate <=> (R)-3-Hydroxy-3-methyl-2-oxopentanoate (R05069, EC 1.1.1.86). Catalysed by ketol-acid reductoisomerase: ilvC.
(8) (R)-3-Hydroxy-3-methyl-2-oxopentanoate <=> (R)-2,3-Dihydroxy-3-methylpentanoate. (R)-2,3-Dihydroxy-3-methylpentanoate + NADP+ <=> (R)-3-Hydroxy-3-methyl-2-oxopentanoate + NADPH + H+ (R05068, EC 1.1.1.86). Catalysed by ketol-acid reductoisomerase: ilvC.
(9) (R)-2,3-Dihydroxy-3-methylpentanoate <=> (S)-3-Methyl-2-oxopentanoic acid. (R)-2,3-Dihydroxy-3-methylpentanoate <=> (S)-3-Methyl-2-oxopentanoic acid + H2O (R05070, EC 4.2.1.9). Catalysed by dihydroxy-acid dehydratase: ilvD.
(10) (S)-3-Methyl-2-oxopentanoic acid <=> L-Isoleucine. L-Isoleucine + 2-Oxoglutarate <=> (S)-3-Methyl-2-oxopentanoic acid + L-Glutamate (R02199, EC 2.6.1.42). Catalysed by branched-chain amino acid aminotransferase: ilvE.

Histidine biosynthesis, PRPP => histidine (module M00026, complete in this genome)
(1) 5-Phospho-alpha-D-ribose 1-diphosphate <=> 1-(5-Phospho-D-ribosyl)-ATP. 1-(5-Phospho-D-ribosyl)-ATP + Diphosphate <=> ATP + 5-Phospho-alpha-D-ribose 1-diphosphate (R01071, EC 2.4.2.17). Catalysed by ATP phosphoribosyltransferase: GCM10025867_28930.
(2) 1-(5-Phospho-D-ribosyl)-ATP <=> Phosphoribosyl-AMP. 1-(5-Phospho-D-ribosyl)-ATP + H2O <=> Phosphoribosyl-AMP + Diphosphate (R04035, EC 3.6.1.31). Catalysed by phosphoribosyl-ATP pyrophosphohydrolase: hisE (GCM10025867_28940).
(3) Phosphoribosyl-AMP <=> 5-(5-Phospho-D-ribosylaminoformimino)-1-(5-phosphoribosyl)-imidazole-4-carboxamide. Phosphoribosyl-AMP + H2O <=> 5-(5-Phospho-D-ribosylaminoformimino)-1-(5-phosphoribosyl)-imidazole-4-carboxamide (R04037, EC 3.5.4.19). Catalysed by phosphoribosyl-AMP cyclohydrolase: hisI (GCM10025867_28900).
(4) 5-(5-Phospho-D-ribosylaminoformimino)-1-(5-phosphoribosyl)-imidazole-4-carboxamide <=> N-(5'-Phospho-D-1'-ribulosylformimino)-5-amino-1-(5''-phospho-D-ribosyl)-4-imidazolecarboxamide (R04640, EC 5.3.1.16). Catalysed by phosphoribosyl isomerase A: hisA (GCM10025867_24210).
(5) N-(5'-Phospho-D-1'-ribulosylformimino)-5-amino-1-(5''-phospho-D-ribosyl)-4-imidazolecarboxamide <=> D-erythro-1-(Imidazol-4-yl)glycerol 3-phosphate. N-(5'-Phospho-D-1'-ribulosylformimino)-5-amino-1-(5''-phospho-D-ribosyl)-4-imidazolecarboxamide + L-Glutamine <=> D-erythro-1-(Imidazol-4-yl)glycerol 3-phosphate + 1-(5'-Phosphoribosyl)-5-amino-4-imidazolecarboxamide + L-Glutamate (R04558, EC 4.3.2.10). Catalysed by imidazole glycerol-phosphate synthase subunit HisF: hisF (GCM10025867_28910); imidazole glycerol-phosphate synthase subunit HisH: hisH (GCM10025867_24200).
(6) D-erythro-1-(Imidazol-4-yl)glycerol 3-phosphate <=> 3-(Imidazol-4-yl)-2-oxopropyl phosphate. D-erythro-1-(Imidazol-4-yl)glycerol 3-phosphate <=> 3-(Imidazol-4-yl)-2-oxopropyl phosphate + H2O (R03457, EC 4.2.1.19). Catalysed by imidazoleglycerol-phosphate dehydratase: hisB (GCM10025867_24190).
(7) 3-(Imidazol-4-yl)-2-oxopropyl phosphate <=> L-Histidinol phosphate. L-Histidinol phosphate + 2-Oxoglutarate <=> 3-(Imidazol-4-yl)-2-oxopropyl phosphate + L-Glutamate (R03243, EC 2.6.1.9). Catalysed by histidinol-phosphate aminotransferase: pat (GCM10025867_06140), hisC (GCM10025867_24180).
(8) L-Histidinol phosphate <=> L-Histidinol. L-Histidinol phosphate + H2O <=> L-Histidinol + Orthophosphate (R03013, EC 3.1.3.15). Catalysed by histidinol-phosphatase (PHP family): GCM10025867_16550; histidinol-phosphatase: GCM10025867_33700.
(9) L-Histidinol <=> L-Histidinal. L-Histidinol + NAD+ <=> L-Histidinal + NADH + H+ (R03012, EC 1.1.1.23). Catalysed by histidinol dehydrogenase: hisD (GCM10025867_26980).
(10) L-Histidinal <=> L-Histidine. L-Histidinal + H2O + NAD+ <=> L-Histidine + NADH + H+ (R01163, EC 1.1.1.23). Catalysed by histidinol dehydrogenase: hisD.

C5 isoprenoid biosynthesis, non-mevalonate pathway (module M00096, complete in this genome)
(1) D-Glyceraldehyde 3-phosphate + Pyruvate <=> 1-Deoxy-D-xylulose 5-phosphate. Pyruvate + D-Glyceraldehyde 3-phosphate <=> 1-Deoxy-D-xylulose 5-phosphate + CO2 (R05636, EC 2.2.1.7). Catalysed by 1-deoxy-D-xylulose-5-phosphate synthase: dxs2 (GCM10025867_30250).
(2) 1-Deoxy-D-xylulose 5-phosphate <=> 2-C-Methyl-D-erythritol 4-phosphate. 2-C-Methyl-D-erythritol 4-phosphate + NADP+ <=> 1-Deoxy-D-xylulose 5-phosphate + NADPH + H+ (R05688, EC 1.1.1.267). Catalysed by 1-deoxy-D-xylulose-5-phosphate reductoisomerase: dxr (GCM10025867_32520).
(3) 2-C-Methyl-D-erythritol 4-phosphate <=> 4-(Cytidine 5'-diphospho)-2-C-methyl-D-erythritol. 2-C-Methyl-D-erythritol 4-phosphate + CTP <=> 4-(Cytidine 5'-diphospho)-2-C-methyl-D-erythritol + Diphosphate (R05633, EC 2.7.7.60). Catalysed by 2-C-methyl-D-erythritol 4-phosphate cytidylyltransferase / 2-C-methyl-D-erythritol 2,4-cyclodiphosphate synthase: ispDF (GCM10025867_15030).
(4) 4-(Cytidine 5'-diphospho)-2-C-methyl-D-erythritol <=> 2-Phospho-4-(cytidine 5'-diphospho)-2-C-methyl-D-erythritol. 4-(Cytidine 5'-diphospho)-2-C-methyl-D-erythritol + ATP <=> 2-Phospho-4-(cytidine 5'-diphospho)-2-C-methyl-D-erythritol + ADP (R05634, EC 2.7.1.148). Catalysed by 4-diphosphocytidyl-2-C-methyl-D-erythritol kinase: GCM10025867_17970.
(5) 2-Phospho-4-(cytidine 5'-diphospho)-2-C-methyl-D-erythritol <=> 2-C-Methyl-D-erythritol 2,4-cyclodiphosphate. 2-Phospho-4-(cytidine 5'-diphospho)-2-C-methyl-D-erythritol <=> 2-C-Methyl-D-erythritol 2,4-cyclodiphosphate + CMP (R05637, EC 4.6.1.12). Catalysed by 2-C-methyl-D-erythritol 4-phosphate cytidylyltransferase / 2-C-methyl-D-erythritol 2,4-cyclodiphosphate synthase: ispDF.
(6) 2-C-Methyl-D-erythritol 2,4-cyclodiphosphate <=> 1-Hydroxy-2-methyl-2-butenyl 4-diphosphate. 2-C-Methyl-D-erythritol 2,4-cyclodiphosphate + 2 Reduced ferredoxin <=> 1-Hydroxy-2-methyl-2-butenyl 4-diphosphate + H2O + 2 Oxidized ferredoxin (R08689, EC 1.17.7.1). Catalysed by (E)-4-hydroxy-3-methylbut-2-enyl-diphosphate synthase: ispG2 (GCM10025867_32500). Alternatively: 1-Hydroxy-2-methyl-2-butenyl 4-diphosphate + H2O + Oxidized flavodoxin <=> 2-C-Methyl-D-erythritol 2,4-cyclodiphosphate + Reduced flavodoxin (R10859, EC 1.17.7.3). Catalysed by (E)-4-hydroxy-3-methylbut-2-enyl-diphosphate synthase: ispG2.
(7) 1-Hydroxy-2-methyl-2-butenyl 4-diphosphate <=> Isopentenyl diphosphate. 1-Hydroxy-2-methyl-2-butenyl 4-diphosphate + 2 Reduced ferredoxin + 2 H+ <=> Isopentenyl diphosphate + 2 Oxidized ferredoxin + H2O (R05884, EC 1.17.7.4). Catalysed by 4-hydroxy-3-methylbut-2-en-1-yl diphosphate reductase: ispH (GCM10025867_19040).
(8) Isopentenyl diphosphate <=> Dimethylallyl diphosphate (R01123, EC 5.3.3.2). Catalysed by isopentenyl-diphosphate Delta-isomerase: idi (GCM10025867_04830).

Threonine biosynthesis, aspartate => homoserine => threonine (module M00018, complete in this genome)
(1) L-Aspartate <=> 4-Phospho-L-aspartate. ATP + L-Aspartate <=> ADP + 4-Phospho-L-aspartate (R00480, EC 2.7.2.4). Catalysed by aspartate kinase: GCM10025867_38970.
(2) 4-Phospho-L-aspartate <=> L-Aspartate 4-semialdehyde. L-Aspartate 4-semialdehyde + Orthophosphate + NADP+ <=> 4-Phospho-L-aspartate + NADPH + H+ (R02291, EC 1.2.1.11). Catalysed by aspartate-semialdehyde dehydrogenase: asd (GCM10025867_38950).
(3) L-Aspartate 4-semialdehyde <=> L-Homoserine. L-Homoserine + NAD+ <=> L-Aspartate 4-semialdehyde + NADH + H+ (R01773, EC 1.1.1.3). Catalysed by homoserine dehydrogenase: GCM10025867_32940. Alternatively: L-Homoserine + NADP+ <=> L-Aspartate 4-semialdehyde + NADPH + H+ (R01775, EC 1.1.1.3). Catalysed by homoserine dehydrogenase: GCM10025867_32940.
(4) L-Homoserine <=> O-Phospho-L-homoserine. ATP + L-Homoserine <=> ADP + O-Phospho-L-homoserine (R01771, EC 2.7.1.39). Catalysed by homoserine kinase: thrB (GCM10025867_32910).
(5) O-Phospho-L-homoserine <=> L-Threonine. O-Phospho-L-homoserine + H2O <=> L-Threonine + Orthophosphate (R01466, EC 4.2.3.1). Catalysed by threonine synthase: GCM10025867_32920.

Leucine biosynthesis, 2-oxoisovalerate => 2-oxoisocaproate (module M00432, complete in this genome)
(1) 3-Methyl-2-oxobutanoic acid + Acetyl-CoA <=> alpha-Isopropylmalate. alpha-Isopropylmalate + CoA <=> Acetyl-CoA + 3-Methyl-2-oxobutanoic acid + H2O (R01213, EC 2.3.3.13). Catalysed by 2-isopropylmalate synthase: GCM10025867_31540, GCM10025867_35820.
(2) alpha-Isopropylmalate <=> (2R,3S)-3-Isopropylmalate. alpha-Isopropylmalate <=> 2-Isopropylmaleate + H2O (R03968, EC 4.2.1.33). Catalysed by 3-isopropylmalate/(R)-2-methylmalate dehydratase large subunit: GCM10025867_34590; 3-isopropylmalate/(R)-2-methylmalate dehydratase small subunit: leuD (GCM10025867_34580). Then: (2R,3S)-3-Isopropylmalate <=> 2-Isopropylmaleate + H2O (R04001, EC 4.2.1.33). Catalysed by 3-isopropylmalate/(R)-2-methylmalate dehydratase large subunit: GCM10025867_34590; 3-isopropylmalate/(R)-2-methylmalate dehydratase small subunit: leuD.
(3) (2R,3S)-3-Isopropylmalate => 4-Methyl-2-oxopentanoate. (2R,3S)-3-Isopropylmalate + NAD+ <=> (2S)-2-Isopropyl-3-oxosuccinate + NADH + H+ (R04426, EC 1.1.1.85). Catalysed by 3-isopropylmalate dehydrogenase: leuB (GCM10025867_34690). Then: 4-Methyl-2-oxopentanoate + CO2 <=> (2S)-2-Isopropyl-3-oxosuccinate (R01652). Non-enzymatic.

C10-C20 isoprenoid biosynthesis, bacteria (module M00364, complete in this genome)
(1) Dimethylallyl diphosphate + Isopentenyl diphosphate <=> Geranyl diphosphate. Dimethylallyl diphosphate + Isopentenyl diphosphate <=> Diphosphate + Geranyl diphosphate (R01658, EC 2.5.1.1). Catalysed by geranylgeranyl diphosphate synthase, type I: GCM10025867_26690; geranylgeranyl diphosphate synthase, type II: GCM10025867_04820.
(2) Geranyl diphosphate + Isopentenyl diphosphate <=> trans,trans-Farnesyl diphosphate. Geranyl diphosphate + Isopentenyl diphosphate <=> Diphosphate + trans,trans-Farnesyl diphosphate (R02003, EC 2.5.1.10). Catalysed by geranylgeranyl diphosphate synthase, type I: GCM10025867_26690; geranylgeranyl diphosphate synthase, type II: GCM10025867_04820.
(3) trans,trans-Farnesyl diphosphate + Isopentenyl diphosphate <=> Geranylgeranyl diphosphate. trans,trans-Farnesyl diphosphate + Isopentenyl diphosphate <=> Diphosphate + Geranylgeranyl diphosphate (R02061, EC 2.5.1.29). Catalysed by geranylgeranyl diphosphate synthase, type I: GCM10025867_26690; geranylgeranyl diphosphate synthase, type II: GCM10025867_04820.

Cysteine biosynthesis, serine => cysteine (module M00021, complete in this genome)
(1) L-Serine <=> O-Acetyl-L-serine. L-Serine + Acetyl-CoA <=> O-Acetyl-L-serine + CoA (R00586, EC 2.3.1.30). Catalysed by serine O-acetyltransferase: GCM10025867_43340.
(2) O-Acetyl-L-serine + Hydrogen sulfide <=> L-Cysteine. O-Acetyl-L-serine + Hydrogen sulfide <=> L-Cysteine + Acetate (R00897, EC 2.5.1.47). Catalysed by cysteine synthase: GCM10025867_29800.

Heme biosynthesis, plants and bacteria, glutamate => heme (module M00121, partly present)
(1) L-Glutamate <=> L-Glutamyl-tRNA(Glu). tRNA(Glu) + L-Glutamate + ATP <=> L-Glutamyl-tRNA(Glu) + Diphosphate + AMP (R05578, EC 6.1.1.17). Catalysed by glutamyl-tRNA synthetase: gltX (GCM10025867_15290).
(2) L-Glutamyl-tRNA(Glu) <=> (S)-4-Amino-5-oxopentanoate. L-Glutamyl-tRNA(Glu) + NADPH + H+ <=> (S)-4-Amino-5-oxopentanoate + tRNA(Glu) + NADP+ (R04109, EC 1.2.1.70). Catalysed by glutamyl-tRNA reductase: hemA (GCM10025867_10200).
(3) (S)-4-Amino-5-oxopentanoate <=> 5-Aminolevulinate. 5-Aminolevulinate <=> (S)-4-Amino-5-oxopentanoate (R02272, EC 5.4.3.8). Catalysed by glutamate-1-semialdehyde 2,1-aminomutase: hemL (GCM10025867_10340).
(4) 5-Aminolevulinate <=> Porphobilinogen. 2 5-Aminolevulinate <=> Porphobilinogen + 2 H2O (R00036, EC 4.2.1.24). Catalysed by porphobilinogen synthase: GCM10025867_10320.
(5) Porphobilinogen <=> Hydroxymethylbilane. 4 Porphobilinogen + H2O <=> Hydroxymethylbilane + 4 Ammonia (R00084, EC 2.5.1.61). Catalysed by hydroxymethylbilane synthase: hemC1 (GCM10025867_10300).
(6) Hydroxymethylbilane <=> Uroporphyrinogen III. Hydroxymethylbilane <=> Uroporphyrinogen III + H2O (R03165, EC 4.2.1.75). Catalysed by uroporphyrinogen III methyltransferase / synthase: GCM10025867_10310.
(7) Uroporphyrinogen III <=> Coproporphyrinogen III. Uroporphyrinogen III <=> Coproporphyrinogen III + 4 CO2 (R03197, EC 4.1.1.37). Catalysed by uroporphyrinogen decarboxylase: hemE (GCM10025867_10220).
(8) Coproporphyrinogen III <=> Protoporphyrinogen IX. Reaction R03220 or R06895. No gene is listed for this step.
(9) Protoporphyrinogen IX <=> Protoporphyrin. Protoporphyrinogen IX + 3 Oxygen <=> Protoporphyrin + 3 Hydrogen peroxide (R03222, EC 1.3.3.4). Catalysed by protoporphyrinogen/coproporphyrinogen III oxidase: GCM10025867_10230.
(10) Protoporphyrin <=> Heme. Protoporphyrin + Fe2+ <=> Heme + 2 H+ (R00310, EC 4.98.1.1). Catalysed by protoporphyrin/coproporphyrin ferrochelatase: hemH (GCM10025867_10290).

Lysine biosynthesis, DAP aminotransferase pathway, aspartate => lysine (module M00527, partly present)
(1) L-Aspartate <=> 4-Phospho-L-aspartate. Reaction R00480 (GCM10025867_38970), as in step 1 of module M00018.
(2) 4-Phospho-L-aspartate <=> L-Aspartate 4-semialdehyde. Reaction R02291 (asd), as in step 2 of module M00018.
(3) L-Aspartate 4-semialdehyde <=> (2S,4S)-4-Hydroxy-2,3,4,5-tetrahydrodipicolinate. L-Aspartate 4-semialdehyde + Pyruvate <=> (2S,4S)-4-Hydroxy-2,3,4,5-tetrahydrodipicolinate + H2O (R10147, EC 4.3.3.7). Catalysed by 4-hydroxy-tetrahydrodipicolinate synthase: GCM10025867_16060, GCM10025867_16180, dapA (GCM10025867_23970).
(4) (2S,4S)-4-Hydroxy-2,3,4,5-tetrahydrodipicolinate <=> 2,3,4,5-Tetrahydrodipicolinate. 2,3,4,5-Tetrahydrodipicolinate + NAD+ + H2O <=> (2S,4S)-4-Hydroxy-2,3,4,5-tetrahydrodipicolinate + NADH + H+ (R04198, EC 1.17.1.8). Catalysed by 4-hydroxy-tetrahydrodipicolinate reductase: dapB (GCM10025867_23930). Alternatively: 2,3,4,5-Tetrahydrodipicolinate + NADP+ + H2O <=> (2S,4S)-4-Hydroxy-2,3,4,5-tetrahydrodipicolinate + NADPH + H+ (R04199, EC 1.17.1.8). Catalysed by 4-hydroxy-tetrahydrodipicolinate reductase: dapB.
(5) 2,3,4,5-Tetrahydrodipicolinate <=> LL-2,6-Diaminoheptanedioate. Reaction R07613. No gene is listed for this step.
(6) LL-2,6-Diaminoheptanedioate <=> meso-2,6-Diaminoheptanedioate (R02735, EC 5.1.1.7). Catalysed by diaminopimelate epimerase: GCM10025867_24100.
(7) meso-2,6-Diaminoheptanedioate <=> L-Lysine. meso-2,6-Diaminoheptanedioate <=> L-Lysine + CO2 (R00451, EC 4.1.1.20). Catalysed by diaminopimelate decarboxylase: lysA (GCM10025867_32950).

Riboflavin biosynthesis, plants and bacteria, GTP => riboflavin/FMN/FAD (module M00125, partly present)
(1) GTP <=> 2,5-Diamino-6-(5-phospho-D-ribosylamino)pyrimidin-4(3H)-one. GTP + 4 H2O <=> Formate + 2,5-Diamino-6-(5-phospho-D-ribosylamino)pyrimidin-4(3H)-one + 2 Orthophosphate (R00425, EC 3.5.4.25). Catalysed by 3,4-dihydroxy 2-butanone 4-phosphate synthase / GTP cyclohydrolase II: GCM10025867_40500.
(2) 2,5-Diamino-6-(5-phospho-D-ribosylamino)pyrimidin-4(3H)-one <=> 5-Amino-6-(5'-phosphoribosylamino)uracil. Reaction R03459. No gene is listed for this step.
(3) 5-Amino-6-(5'-phosphoribosylamino)uracil <=> 5-Amino-6-(5'-phospho-D-ribitylamino)uracil. Reaction R03458. No gene is listed for this step.
(4) 5-Amino-6-(5'-phospho-D-ribitylamino)uracil <=> 5-Amino-6-(1-D-ribitylamino)uracil. 5-Amino-6-(5'-phospho-D-ribitylamino)uracil + H2O <=> 5-Amino-6-(1-D-ribitylamino)uracil + Orthophosphate (R07280, EC 3.1.3.104). Catalysed by 5-amino-6-(5-phospho-D-ribitylamino)uracil phosphatase: GCM10025867_02430.
(5) New starting compound: D-Ribulose 5-phosphate <=> L-3,4-Dihydroxybutan-2-one 4-phosphate. D-Ribulose 5-phosphate <=> L-3,4-Dihydroxybutan-2-one 4-phosphate + Formate (R07281, EC 4.1.99.12). Catalysed by 3,4-dihydroxy 2-butanone 4-phosphate synthase / GTP cyclohydrolase II: GCM10025867_40500.
(6) 5-Amino-6-(1-D-ribitylamino)uracil + L-3,4-Dihydroxybutan-2-one 4-phosphate <=> 6,7-Dimethyl-8-(D-ribityl)lumazine. 5-Amino-6-(1-D-ribitylamino)uracil + L-3,4-Dihydroxybutan-2-one 4-phosphate <=> 6,7-Dimethyl-8-(D-ribityl)lumazine + 2 H2O + Orthophosphate (R04457, EC 2.5.1.78). Catalysed by 6,7-dimethyl-8-ribityllumazine synthase: ribH (GCM10025867_40490).
(7) 6,7-Dimethyl-8-(D-ribityl)lumazine <=> Riboflavin. 2 6,7-Dimethyl-8-(D-ribityl)lumazine <=> Riboflavin + 5-Amino-6-(1-D-ribitylamino)uracil (R00066, EC 2.5.1.9). Catalysed by riboflavin synthase: GCM10025867_40510.
(8) Riboflavin <=> FMN. ATP + Riboflavin <=> ADP + FMN (R00549, EC 2.7.1.26). Catalysed by riboflavin kinase / FMN adenylyltransferase: ribF (GCM10025867_32320).
(9) FMN <=> FAD. ATP + FMN <=> Diphosphate + FAD (R00161, EC 2.7.7.2). Catalysed by riboflavin kinase / FMN adenylyltransferase: ribF.

Menaquinone biosynthesis, chorismate (+ polyprenyl-PP) => menaquinol (module M00116, partly present)
(1) Chorismate <=> Isochorismate (R01717, EC 5.4.4.2). Catalysed by menaquinone-specific isochorismate synthase: GCM10025867_40070.
(2) Isochorismate <=> 2-Succinyl-5-enolpyruvyl-6-hydroxy-3-cyclohexene-1-carboxylate. Isochorismate + 2-Oxoglutarate <=> 2-Succinyl-5-enolpyruvyl-6-hydroxy-3-cyclohexene-1-carboxylate + CO2 (R08165, EC 2.2.1.9). Catalysed by 2-succinyl-5-enolpyruvyl-6-hydroxy-3-cyclohexene-1-carboxylate synthase: GCM10025867_40100.
(3) 2-Succinyl-5-enolpyruvyl-6-hydroxy-3-cyclohexene-1-carboxylate <=> (1R,6R)-6-Hydroxy-2-succinylcyclohexa-2,4-diene-1-carboxylate. Reaction R08166. No gene is listed for this step.
(4) (1R,6R)-6-Hydroxy-2-succinylcyclohexa-2,4-diene-1-carboxylate <=> 2-Succinylbenzoate. 2-Succinylbenzoate + H2O <=> (1R,6R)-6-Hydroxy-2-succinylcyclohexa-2,4-diene-1-carboxylate (R04031, EC 4.2.1.113). Catalysed by o-succinylbenzoate synthase: menC (GCM10025867_40170).
(5) 2-Succinylbenzoate <=> 2-Succinylbenzoyl-CoA. ATP + 2-Succinylbenzoate + CoA <=> AMP + Diphosphate + 2-Succinylbenzoyl-CoA (R04030, EC 6.2.1.26). Catalysed by o-succinylbenzoate---CoA ligase: menE (GCM10025867_40150).
(6) 2-Succinylbenzoyl-CoA <=> 1,4-Dihydroxy-2-naphthoyl-CoA. 2-Succinylbenzoyl-CoA <=> 1,4-Dihydroxy-2-naphthoyl-CoA + H2O (R07263, EC 4.1.3.36). Catalysed by naphthoate synthase: menB (GCM10025867_40160).
(7) 1,4-Dihydroxy-2-naphthoyl-CoA <=> 1,4-Dihydroxy-2-naphthoate. Reaction R07262. No gene is listed for this step.
(8) 1,4-Dihydroxy-2-naphthoate + all-trans-Polyprenyl diphosphate <=> Demethylmenaquinol. all-trans-Polyprenyl diphosphate + 1,4-Dihydroxy-2-naphthoate <=> Demethylmenaquinol + Diphosphate + CO2 (R10757, EC 2.5.1.74). Catalysed by 1,4-dihydroxy-2-naphthoate polyprenyltransferase: menA (GCM10025867_40140).
(9) Demethylmenaquinol <=> Menaquinol. Demethylmenaquinol + S-Adenosyl-L-methionine <=> Menaquinol + S-Adenosyl-L-homocysteine (R09736, EC 2.1.1.163). Catalysed by demethylmenaquinone methyltransferase / 2-methoxy-6-polyprenyl-1,4-benzoquinol methylase: GCM10025867_40050.

Shikimate pathway, phosphoenolpyruvate + erythrose-4P => chorismate (module M00022, partly present)
(1) Phosphoenolpyruvate + D-Erythrose 4-phosphate <=> 2-Dehydro-3-deoxy-D-arabino-heptonate 7-phosphate. Phosphoenolpyruvate + D-Erythrose 4-phosphate + H2O <=> 2-Dehydro-3-deoxy-D-arabino-heptonate 7-phosphate + Orthophosphate (R01826, EC 2.5.1.54). Catalysed by 3-deoxy-7-phosphoheptulonate synthase: GCM10025867_26640.
(2) 2-Dehydro-3-deoxy-D-arabino-heptonate 7-phosphate <=> 3-Dehydroquinate. 2-Dehydro-3-deoxy-D-arabino-heptonate 7-phosphate <=> 3-Dehydroquinate + Orthophosphate (R03083, EC 4.2.3.4). Catalysed by 3-dehydroquinate synthase: aroB (GCM10025867_29230).
(3) 3-Dehydroquinate <=> 3-Dehydroshikimate. 3-Dehydroquinate <=> 3-Dehydroshikimate + H2O (R03084, EC 4.2.1.10). Catalysed by 3-dehydroquinate dehydratase II: GCM10025867_29220.
(4) 3-Dehydroshikimate <=> Shikimate. Reaction R02413. No gene is listed for this step.
(5) Shikimate <=> Shikimate 3-phosphate. ATP + Shikimate <=> ADP + Shikimate 3-phosphate (R02412, EC 2.7.1.71). Catalysed by shikimate kinase: GCM10025867_29240.
(6) Shikimate 3-phosphate <=> 5-O-(1-Carboxyvinyl)-3-phosphoshikimate. Phosphoenolpyruvate + Shikimate 3-phosphate <=> Orthophosphate + 5-O-(1-Carboxyvinyl)-3-phosphoshikimate (R03460, EC 2.5.1.19). Catalysed by 3-phosphoshikimate 1-carboxyvinyltransferase: aroA1 (GCM10025867_33680), aroA (GCM10025867_34290).
(7) 5-O-(1-Carboxyvinyl)-3-phosphoshikimate <=> Chorismate. 5-O-(1-Carboxyvinyl)-3-phosphoshikimate <=> Chorismate + Orthophosphate (R01714, EC 4.2.3.5). Catalysed by chorismate synthase: aroC (GCM10025867_29250).

Tryptophan biosynthesis, chorismate => tryptophan (module M00023, partly present)
(1) Chorismate <=> Anthranilate. Chorismate + Ammonia <=> Anthranilate + Pyruvate + H2O (R00985, EC 4.1.3.27). Catalysed by anthranilate synthase component I: trpE (GCM10025867_28890). Alternatively: Chorismate + L-Glutamine <=> Anthranilate + Pyruvate + L-Glutamate (R00986, EC 4.1.3.27). Catalysed by anthranilate synthase component I: trpE.
(2) Anthranilate <=> N-(5-Phospho-D-ribosyl)anthranilate. N-(5-Phospho-D-ribosyl)anthranilate + Diphosphate <=> Anthranilate + 5-Phospho-alpha-D-ribose 1-diphosphate (R01073, EC 2.4.2.18). Catalysed by anthranilate phosphoribosyltransferase: trpD1 (GCM10025867_27150).
(3) N-(5-Phospho-D-ribosyl)anthranilate <=> 1-(2-Carboxyphenylamino)-1-deoxy-D-ribulose 5-phosphate (R03509, EC 5.3.1.24). Catalysed by phosphoribosylanthranilate isomerase: trpF (GCM10025867_04380); phosphoribosyl isomerase A: hisA.
(4) 1-(2-Carboxyphenylamino)-1-deoxy-D-ribulose 5-phosphate <=> Indoleglycerol phosphate. 1-(2-Carboxyphenylamino)-1-deoxy-D-ribulose 5-phosphate <=> Indoleglycerol phosphate + CO2 + H2O (R03508, EC 4.1.1.48). Catalysed by indole-3-glycerol phosphate synthase: trpC (GCM10025867_28860).
(5) Indoleglycerol phosphate <=> L-Tryptophan. L-Serine + Indoleglycerol phosphate <=> L-Tryptophan + D-Glyceraldehyde 3-phosphate + H2O (R02722, EC 4.2.1.20). Catalysed by tryptophan synthase alpha chain: trpA (GCM10025867_28840); tryptophan synthase beta chain: GCM10025867_28850.

Ornithine-ammonia cycle (module M00978, partly present)
(1) Ammonia <=> L-Glutamine. ATP + L-Glutamate + Ammonia <=> ADP + Orthophosphate + L-Glutamine (R00253, EC 6.3.1.2). Catalysed by glutamine synthetase: GCM10025867_30530, GCM10025867_30630.
(2) L-Glutamine <=> Carbamoyl phosphate. 2 ATP + L-Glutamine + HCO3- + H2O <=> 2 ADP + Orthophosphate + L-Glutamate + Carbamoyl phosphate (R00575, EC 6.3.5.5). Catalysed by carbamoyl-phosphate synthase large subunit: GCM10025867_29030.
(3) Carbamoyl phosphate <=> L-Citrulline. Carbamoyl phosphate + L-Ornithine <=> Orthophosphate + L-Citrulline (R01398, EC 2.1.3.3). Catalysed by ornithine carbamoyltransferase: arcB (GCM10025867_24380).
(4) L-Citrulline <=> N-(L-Arginino)succinate. ATP + L-Citrulline + L-Aspartate <=> AMP + Diphosphate + N-(L-Arginino)succinate (R01954, EC 6.3.4.5). Catalysed by argininosuccinate synthase: argG_1 (GCM10025867_24390), argG_2 (GCM10025867_27340).
(5) N-(L-Arginino)succinate <=> L-Arginine. N-(L-Arginino)succinate <=> Fumarate + L-Arginine (R01086, EC 4.3.2.1). Catalysed by argininosuccinate lyase: argH (GCM10025867_24400).
(6) L-Arginine <=> CO2 + Ammonia. L-Arginine + 2 H2O <=> L-Ornithine + CO2 + 2 Ammonia (R13308, EC 3.5.3.27). Catalysed by arginine dihydrolase: GCM10025867_10510.

Trehalose biosynthesis, D-glucose-1P => trehalose (module M00565, partly present)
(1) D-Glucose 1-phosphate <=> ADP-glucose. ATP + D-Glucose 1-phosphate <=> Diphosphate + ADP-glucose (R00948, EC 2.7.7.27). Catalysed by glucose-1-phosphate adenylyltransferase: glgC (GCM10025867_28270).
(2) ADP-glucose <=> Amylose. Reaction R02421. No gene is listed for this step.
(3) Amylose <=> Starch (R02110, EC 2.4.1.18). Catalysed by 1,4-alpha-glucan branching enzyme: glgB (GCM10025867_33900).
(4) Starch <=> Maltodextrin. Starch + n H2O <=> (n+1) Maltodextrin (R11261, EC 3.2.1.68). Catalysed by isoamylase: glgX_1 (GCM10025867_01840), glgX_2 (GCM10025867_21780), GCM10025867_33850.
(5) Maltodextrin <=> 1-alpha-D-[(1->4)-alpha-D-Glucosyl](n-1)-alpha-D-glucopyranoside (R01824, EC 5.4.99.15). Catalysed by (1->4)-alpha-D-glucan 1-alpha-D-glucosylmutase: treY (GCM10025867_21770).
(6) 1-alpha-D-[(1->4)-alpha-D-Glucosyl](n-1)-alpha-D-glucopyranoside <=> alpha,alpha-Trehalose. 1-alpha-D-[(1->4)-alpha-D-Glucosyl](n-1)-alpha-D-glucopyranoside + H2O <=> alpha,alpha-Trehalose + Maltodextrin (R11256, EC 3.2.1.141). Catalysed by maltooligosyltrehalose trehalohydrolase: GCM10025867_21750.

Phenylalanine biosynthesis, chorismate => phenylpyruvate => phenylalanine (module M00024, partly present)
(1) Chorismate <=> Prephenate (R01715, EC 5.4.99.5). Catalysed by chorismate mutase: GCM10025867_03580.
(2) Prephenate <=> Phenylpyruvate. Prephenate <=> Phenylpyruvate + H2O + CO2 (R01373, EC 4.2.1.51). Catalysed by prephenate dehydratase: GCM10025867_02460.
(3) Phenylpyruvate <=> L-Phenylalanine. L-Phenylalanine + 2-Oxoglutarate <=> Phenylpyruvate + L-Glutamate (R00694, EC 2.6.1.1, 2.6.1.9). Catalysed by aspartate aminotransferase: GCM10025867_39560; histidinol-phosphate aminotransferase: pat, hisC.

dTDP-L-Rha biosynthesis, Glc-1P => dTDP-L-Rha (module M00793, partly present)
(1) D-Glucose 1-phosphate <=> dTDP-glucose. dTTP + D-Glucose 1-phosphate <=> Diphosphate + dTDP-glucose (R02328, EC 2.7.7.24). Catalysed by glucose-1-phosphate thymidylyltransferase: rffH (GCM10025867_37700).
(2) dTDP-glucose <=> dTDP-4-oxo-6-deoxy-D-glucose. dTDP-glucose <=> dTDP-4-oxo-6-deoxy-D-glucose + H2O (R06513, EC 4.2.1.46). Catalysed by dTDP-glucose 4,6-dehydratase: rfbB (GCM10025867_38030).
(3) dTDP-4-oxo-6-deoxy-D-glucose <=> dTDP-4-dehydro-beta-L-rhamnose. Reaction R06514. No gene is listed for this step.
(4) dTDP-4-dehydro-beta-L-rhamnose <=> dTDP-L-rhamnose. dTDP-L-rhamnose + NADP+ <=> dTDP-4-dehydro-beta-L-rhamnose + NADPH + H+ (R02777, EC 1.1.1.133). Catalysed by dTDP-4-dehydrorhamnose reductase: rfbD (GCM10025867_38040).

Further reactions
* OPC8-CoA <=> trans-2-Enoyl-OPC8-CoA. OPC8-CoA + FAD <=> trans-2-Enoyl-OPC8-CoA + FADH2 (R07888, EC 1.3.3.6). Catalysed by acyl-CoA oxidase: GCM10025867_29600.
* 3-Oxo-OPC8-CoA <=> OPC6-CoA. OPC6-CoA + Acetyl-CoA <=> CoA + 3-Oxo-OPC8-CoA (R07891, EC 2.3.1.16). Catalysed by acetyl-CoA acyltransferase: GCM10025867_30220.
* OPC6-CoA <=> trans-2-Enoyl-OPC6-CoA. OPC6-CoA + FAD <=> trans-2-Enoyl-OPC6-CoA + FADH2 (R07892, EC 1.3.3.6). Catalysed by acyl-CoA oxidase: GCM10025867_29600.
* 3-Oxo-OPC6-CoA <=> OPC4-CoA. OPC4-CoA + Acetyl-CoA <=> CoA + 3-Oxo-OPC6-CoA (R07895, EC 2.3.1.16). Catalysed by acetyl-CoA acyltransferase: GCM10025867_30220.
* OPC4-CoA <=> trans-2-Enoyl-OPC4-CoA. OPC4-CoA + FAD <=> trans-2-Enoyl-OPC4-CoA + FADH2 (R07896, EC 1.3.3.6). Catalysed by acyl-CoA oxidase: GCM10025867_29600.
* 3-Oxo-OPC4-CoA <=> (+)-7-Isojasmonic acid CoA. (+)-7-Isojasmonic acid CoA + Acetyl-CoA <=> CoA + 3-Oxo-OPC4-CoA (R07899, EC 2.3.1.16). Catalysed by acetyl-CoA acyltransferase: GCM10025867_30220.
* Acetyl-CoA <=> Acetoacetyl-CoA. 2 Acetyl-CoA <=> CoA + Acetoacetyl-CoA (R00238, EC 2.3.1.16). Catalysed by acetyl-CoA acyltransferase: GCM10025867_30220.
* Chorismate <=> 2-Amino-2-deoxyisochorismate. 2-Amino-2-deoxyisochorismate + L-Glutamate <=> Chorismate + L-Glutamine (R08956, EC 2.6.1.86). Catalysed by 2-amino-4-deoxychorismate synthase: phzE1 (GCM10025867_11420).
* 2-Phosphoglycolate <=> Glycolate. 2-Phosphoglycolate + H2O <=> Glycolate + Orthophosphate (R01334, EC 3.1.3.18). Catalysed by phosphoglycolate phosphatase: GCM10025867_10040, GCM10025867_41230.
* Glycolate + Oxygen <=> Glyoxylate + Hydrogen peroxide (R00475, EC 1.1.3.15). Catalysed by glycolate dehydrogenase FAD-linked subunit: GCM10025867_19820.
* Hydrogen peroxide <=> Oxygen. 2 Hydrogen peroxide <=> Oxygen + 2 H2O (R00009, EC 1.11.1.6). Catalysed by catalase: GCM10025867_03490.
* Glyoxylate + L-Glutamate <=> 2-Oxoglutarate + Glycine. Glycine + 2-Oxoglutarate <=> Glyoxylate + L-Glutamate (R00372, EC 2.6.1.-). Catalysed by 2-aminoadipate transaminase: GCM10025867_09140.
* Glycine <=> L-Serine. 5,10-Methylenetetrahydrofolate + Glycine + H2O <=> Tetrahydrofolate + L-Serine (R00945, EC 2.1.2.1). Catalysed by glycine hydroxymethyltransferase: glyA (GCM10025867_14530).
* Glycine <=> Ammonia. Glycine + Tetrahydrofolate + NAD+ <=> 5,10-Methylenetetrahydrofolate + Ammonia + CO2 + NADH + H+ (R01221, EC 1.4.1.27). Catalysed by glycine cleavage system P protein (glycine dehydrogenase): GCM10025867_20550; dihydrolipoyl dehydrogenase: pdhD (GCM10025867_30470); glycine cleavage system T protein (aminomethyltransferase): GCM10025867_20520; glycine cleavage system H protein: gcvH (GCM10025867_20530).
* 2-Methoxy-6-all-trans-polyprenyl-1,4-benzoquinol <=> 5-Methoxy-2-methyl-3-(all-trans-polyprenyl)benzene-1,4-diol. S-Adenosyl-L-methionine + 2-Methoxy-6-all-trans-polyprenyl-1,4-benzoquinol <=> S-Adenosyl-L-homocysteine + 5-Methoxy-2-methyl-3-(all-trans-polyprenyl)benzene-1,4-diol (R09737, EC 2.1.1.201). Catalysed by demethylmenaquinone methyltransferase / 2-methoxy-6-polyprenyl-1,4-benzoquinol methylase: GCM10025867_40050.
* D-Fructose 6-phosphate <=> D-Mannose 6-phosphate. D-Mannose 6-phosphate <=> D-Fructose 6-phosphate (R00772, EC 5.3.1.8). Catalysed by mannose-6-phosphate isomerase: manA (GCM10025867_00920), GCM10025867_37400.
* D-Mannose 6-phosphate <=> D-Mannose 1-phosphate (R01818, EC 5.4.2.8). Catalysed by phosphomannomutase: GCM10025867_37310.
* D-Mannose 1-phosphate <=> GDP-mannose. GTP + D-Mannose 1-phosphate <=> Diphosphate + GDP-mannose (R00885, EC 2.7.7.13). Catalysed by mannose-1-phosphate guanylyltransferase: GCM10025867_38390.
* L-Galactose <=> L-Galactono-1,4-lactone. L-Galactose + NAD+ <=> L-Galactono-1,4-lactone + NADH + H+ (R07675, EC 1.1.1.122). Catalysed by D-threo-aldose 1-dehydrogenase: GCM10025867_00630, GCM10025867_06520.
* Uroporphyrinogen III <=> Precorrin 2. 2 S-Adenosyl-L-methionine + Uroporphyrinogen III <=> 2 S-Adenosyl-L-homocysteine + Precorrin 2 (R03194, EC 2.1.1.107). Catalysed by uroporphyrinogen III methyltransferase / synthase: GCM10025867_10310.
* Anthraniloyl-CoA <=> 2-Methylquinolin-4-ol. Anthraniloyl-CoA + 2 Malonyl-CoA <=> 2-Methylquinolin-4-ol + 3 CO2 + 3 CoA (R12049, EC 2.3.1.-). Catalysed by acyl carrier protein: acpP (GCM10025867_30890).
* Indoleglycerol phosphate <=> Indole. Indoleglycerol phosphate <=> Indole + D-Glyceraldehyde 3-phosphate (R02340, EC 4.2.1.20). Catalysed by tryptophan synthase alpha chain: trpA; tryptophan synthase beta chain: GCM10025867_28850.
* L-Methionine <=> S-Adenosyl-L-methionine. Orthophosphate + Diphosphate + S-Adenosyl-L-methionine <=> ATP + L-Methionine + H2O (R00177, EC 2.5.1.6). Catalysed by S-adenosylmethionine synthetase: metK (GCM10025867_28990).
* Acetyl-CoA + Oxaloacetate <=> Citrate. Citrate + CoA <=> Acetyl-CoA + H2O + Oxaloacetate (R00351, EC 2.3.3.1). Catalysed by citrate synthase: gltA (GCM10025867_20680), GCM10025867_35360.
* Citrate <=> cis-Aconitate. Citrate <=> cis-Aconitate + H2O (R01325, EC 4.2.1.3). Catalysed by aconitate hydratase: GCM10025867_30270.
* cis-Aconitate <=> Isocitrate. Isocitrate <=> cis-Aconitate + H2O (R01900, EC 4.2.1.3). Catalysed by aconitate hydratase: GCM10025867_30270.
* 2-Dehydropantoate <=> (R)-Pantoate. (R)-Pantoate + NADP+ <=> 2-Dehydropantoate + NADPH + H+ (R02472, EC 1.1.1.169). Catalysed by 2-dehydropantoate 2-reductase: GCM10025867_05730, GCM10025867_05740, GCM10025867_07440, GCM10025867_36280.
* dTDP-3-methyl-4-oxo-2,6-dideoxy-D-glucose <=> dTDP-3-methyl-4-oxo-2,6-dideoxy-L-allose (R08934, EC 5.1.3.-). Catalysed by 5-epimerase: rfbC (GCM10025867_37710).
* dTDP-4-oxo-2,6-dideoxy-D-allose <=> dTDP-4-oxo-2,6-dideoxy-L-mannose (R06433, EC 5.1.3.-). Catalysed by 5-epimerase: rfbC.
* dTDP-3-N,N-dimethylamino-2,3,6-trideoxy-4-keto-D-glucose <=> dTDP-3-N,N-dimethylamino-4-oxo-2,3,6-trideoxy-L-allose (R11046, EC 5.1.3.-). Catalysed by 5-epimerase: rfbC.
* L-Arogenate <=> L-Phenylalanine. L-Arogenate <=> L-Phenylalanine + H2O + CO2 (R00691, EC 4.2.1.51). Catalysed by prephenate dehydratase: GCM10025867_02460.
* trans,trans-Farnesyl diphosphate <=> di-trans,poly-cis-Undecaprenyl diphosphate. trans,trans-Farnesyl diphosphate + 8 Isopentenyl diphosphate <=> di-trans,poly-cis-Undecaprenyl diphosphate + 8 Diphosphate (R06447, EC 2.5.1.31). Catalysed by undecaprenyl diphosphate synthase: GCM10025867_31500.
* Acyl-carrier protein + Malonyl-CoA <=> Malonyl-[acyl-carrier protein]. Malonyl-CoA + Acyl-carrier protein <=> CoA + Malonyl-[acyl-carrier protein] (R01626, EC 2.3.1.39). Catalysed by [acyl-carrier-protein] S-malonyltransferase: GCM10025867_30870.
* Acetyl-CoA <=> Malonyl-CoA. ATP + Acetyl-CoA + HCO3- <=> ADP + Orthophosphate + Malonyl-CoA (R00742, EC 6.4.1.2). Catalysed by acetyl-CoA/propionyl-CoA/long-chain acyl-CoA carboxylase, biotin carboxylase, biotin carboxyl carrier protein: GCM10025867_38210.
* Acetaldehyde <=> Acetate. Acetaldehyde + NAD+ + H2O <=> Acetate + NADH + H+ (R00710, EC 1.2.1.3). Catalysed by aldehyde dehydrogenase (NAD+): GCM10025867_44580.
* Propanoyl-CoA + Acetyl-CoA <=> 2-Methylacetoacetyl-CoA. Propanoyl-CoA + Acetyl-CoA <=> CoA + 2-Methylacetoacetyl-CoA (R00927, EC 2.3.1.16). Catalysed by acetyl-CoA acyltransferase: GCM10025867_30220.
* cis-beta-D-Glucosyl-2-hydroxycinnamate <=> cis-2-Hydroxycinnamate. cis-beta-D-Glucosyl-2-hydroxycinnamate + H2O <=> cis-2-Hydroxycinnamate + D-Glucose (R04998, EC 3.2.1.21). Catalysed by beta-glucosidase: GCM10025867_42120; beta-glucosidase: GCM10025867_04620, GCM10025867_11360.
* Acetaldehyde <=> Acetate. Acetaldehyde + NADP+ + H2O <=> Acetate + NADPH + H+ (R00711, EC 1.2.1.-). Catalysed by aldehyde dehydrogenase: GCM10025867_32210.
* Malonyl-CoA <=> Dodecanoyl-[acyl-carrier protein]. Malonyl-CoA + Acetyl-CoA <=> Dodecanoyl-[acyl-carrier protein] (R11671). Catalysed by 3-oxoacyl-[acyl-carrier protein] reductase: fabG (GCM10025867_00960), GCM10025867_15180, GCM10025867_25900, GCM10025867_28290; [acyl-carrier-protein] S-malonyltransferase: GCM10025867_30870.
* L-Aspartate <=> Oxaloacetate. L-Aspartate + 2-Oxoglutarate <=> Oxaloacetate + L-Glutamate (R00355, EC 2.6.1.1). Catalysed by aspartate aminotransferase: GCM10025867_39560.
* Phosphoenolpyruvate + Glycerone <=> Pyruvate + Glycerone phosphate (R01012, EC 2.7.1.121). Catalysed by phosphoenolpyruvate---glycerone phosphotransferase subunit DhaK: GCM10025867_27180.
* Pyruvate <=> Phosphoenolpyruvate. ATP + Pyruvate <=> ADP + Phosphoenolpyruvate (R00200, EC 2.7.1.40). Catalysed by pyruvate kinase: GCM10025867_28780.
* Pyruvate <=> Acetyl-CoA. Pyruvate + CoA + NAD+ <=> Acetyl-CoA + CO2 + NADH + H+ (R00209, EC 1.2.1.104). Catalysed by pyruvate dehydrogenase E1 component: GCM10025867_30850; dihydrolipoyl dehydrogenase: pdhD; pyruvate dehydrogenase E2 component (dihydrolipoyllysine-residue acetyltransferase): GCM10025867_30480.
